One subsystem of gapfilled_cpd00006_c0 (C-CoMP-STC/GEM-mit1002), a genome-scale metabolic model of an organism or community that the file does not name: 11 reactions and 16 genes.
The model file names no subsystems; reactions are grouped by the subsystem or pathway that their identifiers have in BiGG, VMH, KEGG or MetaCyc, so a group may be only a fragment of its pathway.

- H2O + H+ + 2-Phenylacetamide ⇌ NH3 + PACT in the cytosol. 2-phenylacetamide amidohydrolase (EC 3.5.1.4), encoded by 3639.
- NAD + CoA + Acetaldehyde ⇌ NADH + Acetyl-CoA + H+ in the cytosol. acetaldehyde:NAD+ oxidoreductase (CoA-acetylating) (EC 1.2.1.10), encoded by 616 or 1394 or 3149 or 358 or 1446.
- Acetyl-CoA + Succinyl-CoA ⇌ CoA + 3-Oxoadipyl-CoA in the cytosol. Succinyl-CoA:acetyl-CoA C-acyltransferase (EC 2.3.1.-, 2.3.1.16, 2.3.1.174), no gene assigned.
- NAD + 4 H+ + (3S)-3-Hydroxyadipyl-CoA ⇌ NADH + 3-Oxoadipyl-CoA in the cytosol. (S)-3-hydroxyacyl-CoA:NAD+ oxidoreductase (EC 1.1.1.157, 1.1.1.35), encoded by 1681 or 1248 or 555.
- O2 + L-Phenylalanine + Tetrahydrobiopterin → H2O + L-Tyrosine + Dihydrobiopterin in the cytosol. L-Phenylalanine,tetrahydrobiopterin:oxygen oxidoreductase (4-hydroxylating) (EC 1.14.16.1), encoded by 1115.
- Pyruvate + Acetaldehyde ⇌ 4-Hydroxy-2-oxovalerate in the cytosol. 4-hydroxy-2-oxopentanoate pyruvate-lyase (acetaldehyde-forming) (EC 4.1.3.39), encoded by 2018.
- H2O + Oxopent-4-enoate → 4-Hydroxy-2-oxovalerate in the cytosol. 2-oxopent-4-enoate hydratase (EC 4.2.1.80), encoded by 3231.
- 2-Oxoglutarate + L-Phenylalanine ⇌ L-Glutamate + Phenylpyruvate in the cytosol. L-Phenylalanine:2-oxoglutarate aminotransferase (EC 2.6.1.1, 2.6.1.5, 2.6.1.57), encoded by 2548 or 2073 or 2183.
- O2 + Phenylpyruvate → CO2 + 2-Hydroxyphenylacetate in the cytosol. Phenylpyruvate:oxygen oxidoreductase (hydroxylating,decarboxylating) (EC 1.13.11.27), encoded by 1490.
- NAD + PLCT ⇌ NADH + H+ + Phenylpyruvate in the cytosol. Phenyllactate:NAD+ oxidoreductase (EC 1.1.1.222, 1.1.1.237), no gene assigned.
- L-Phenylalanine → NH3 + (E)-Cinnamate in the cytosol. L-phenylalanine ammonia-lyase (trans-cinnamate-forming) (EC 4.3.1.24, 4.3.1.25, 4.3.1.5), no gene assigned.

Subsystem: Phenylalanine metabolism